One subsystem of Gut microbiome atlas model msp_0072, a genome-scale metabolic model of Roseburia inulinivorans (metagenomic species pangenome msp_0072): 5 reactions.
The model file names no subsystems; reactions are grouped by the subsystem or pathway that their identifiers have in BiGG, VMH, KEGG or MetaCyc, so a group may be only a fragment of its pathway.

reaction | equation | compartment | EC | gene rule | PMID
ATP:pyridoxal 5'-phosphotransferase | ATP + Pyridoxal => ADP + Pyridoxal phosphate | cytosol | 2.7.1.35 | - | -
ATP:pyridoxal 5'-phosphotransferase | ATP + Pyridoxol => ADP + Pyridoxine phosphate | cytosol | 2.7.1.35 | - | -
ATP:pyridoxal 5'-phosphotransferase | ATP + PM => ADP + Pyridoxamine phosphate | cytosol | 2.7.1.35 | - | -
O-Phospho-4-hydroxy-L-threonine:2-oxoglutarate aminotransferase | 2-Oxoglutarate + 4-(Phosphonooxy)-threonine <=> L-Glutamate + 2-Oxo-3-hydroxy-4-phosphobutanoate | cytosol | 2.6.1.52 | - | -
O-Phospho-4-hydroxy-L-threonine phospho-lyase (adding water) | H2O + 4-(Phosphonooxy)-threonine => Phosphate + H+ + 4-Hydroxy-L-threonine | cytosol | 4.2.3.1 | - | -

Subsystem: Vitamin B6 metabolism